One subsystem of AGORA2 Pseudomonas aeruginosa E2, a genome-scale metabolic model of Pseudomonas aeruginosa E2, version 2.01: 4 reactions and 15 genes.
Reactions are grouped by the subsystem they have in other AGORA2 strains.

1. 5alpha-cholestan-3-one:NADP+ delta7-oxidoreductase
   5alpha-Cholestan-3-one + Nicotinamide adenine dinucleotide phosphate ⇌ 4-Cholesten-3-one + proton + Nicotinamide adenine dinucleotide phosphate - reduced  (cytoplasm)
   Genes: WP_003116862.1

2. 3alpha,7alpha,24-trihydroxy-5beta-cholestanoyl-CoA oxidoreductase (NAD)
   25(S)-trihydroxycoprostanoyl-CoA + Nicotinamide adenine dinucleotide ⇌ 3a,7a-Dihydroxy-5b-24-oxocholestanoyl-CoA + proton + Nicotinamide adenine dinucleotide - reduced  (cytoplasm)
   Genes: WP_003100703.1 or P998_RS27590 or P998_RS19680 or WP_003123194.1 or P998_RS20235 or P998_RS15385 or P998_RS12885 or WP_003146525.1 or WP_003143274.1 or WP_003122887.1 or P998_RS34105

3. cholesterol ester acylhydrolase
   Water + cholesterol ester ⇌ R total 2 position + cholesterol + proton  (cytoplasm)
   Genes: WP_003145301.1

4. Steryl-Sulfatase, EC 3.1.6.2
   3beta-hydroxyandrost-5-en-17-one 3-sulfate(1-) + Water → 3beta-hydroxyandrost-5-en-17-one + proton + sulfate  (cytoplasm)
   Genes: WP_003097323.1 or P998_RS31625

Genes: WP_003116862.1, WP_003100703.1, P998_RS27590, P998_RS19680, WP_003123194.1, P998_RS20235, P998_RS15385, P998_RS12885, WP_003146525.1, WP_003143274.1, WP_003122887.1, P998_RS34105, WP_003145301.1, WP_003097323.1, P998_RS31625

Subsystem: Steroid metabolism